Cardiolipin Biosynthesis CL(18:2(9Z,12Z)/18:1(11Z)/18:2(9Z,12Z)/18:2(9Z,12Z)) (SMP0029341, PW030218)

Organism: Homo sapiens
Category: Metabolite Pathway / Metabolic

Summary:
Cardiolipin (CL) is an important component of the inner mitochondrial membrane where it constitutes about 20% of the total lipid composition. It is essential for the optimal function of numerous enzymes that are involved in mitochondrial energy metabolism. (Wikipedia) Cardiolipin biosynthesis occurs mainly in the mitochondria, but there also exists an alternative synthesis route for CDP-diacylglycerol that takes place in the endoplasmic reticulum. This second route may supplement this pathway. All membrane-localized enzymes are coloured dark green in the image. First, dihydroxyacetone phosphate (or glycerone phosphate) from glycolysis is used by the cytosolic enzyme glycerol-3-phosphate dehydrogenase [NAD(+)] to synthesize sn-glycerol 3-phosphate. Second, the mitochondrial outer membrane enzyme glycerol-3-phosphate acyltransferase esterifies an acyl-group to the sn-1 position of sn-glycerol 3-phosphate to form 1-acyl-sn-glycerol 3-phosphate (lysophosphatidic acid or LPA). Third, the enzyme 1-acyl-sn-glycerol-3-phosphate acyltransferase converts LPA into phosphatidic acid (PA or 1,2-diacyl-sn-glycerol 3-phosphate) by esterifying an acyl-group to the sn-2 position of the glycerol backbone. PA is then transferred to the inner mitochondrial membrane to continue cardiolipin synthesis. Fourth, magnesium-dependent phosphatidate cytidylyltransferase catalyzes the conversion of PA into CDP-diacylglycerol. Fifth, CDP-diacylglycerol--glycerol-3-phosphate 3-phosphatidyltransferase synthesizes phosphatidylglycerophosphate (PGP). Sixth, phosphatidylglycerophosphatase and protein-tyrosine phosphatase dephosphorylates PGP to form phosphatidylglycerol (PG). Last, cardiolipin synthase catalyzes the synthesis of cardiolipin by transferring a phosphatidyl group from a second CDP-diacylglycerol to PG. It requires a divalent metal cation cofactor.

Reactions and transport:
1. NADH + Dihydroxyacetone phosphate + Hydrogen Ion => NAD + Glycerol 3-phosphate; catalysed by Glycerol-3-phosphate dehydrogenase [NAD(+)], cytoplasmic (GPD1)
2. Linoleoyl-CoA + Glycerol 3-phosphate => Coenzyme A + LPA(18:2(9Z,12Z)/0:0); catalysed by Glycerol-3-phosphate acyltransferase 1, mitochondrial (GPAM)
3. LPA(18:2(9Z,12Z)/0:0) + cis-Vaccenoyl-CoA => Coenzyme A + PA(18:2(9Z,12Z)/18:1(11Z)); catalysed by 1-acyl-sn-glycerol-3-phosphate acyltransferase epsilon (AGPAT5)
4. Cytidine triphosphate + PA(18:2(9Z,12Z)/18:1(11Z)) => CDP-DG(18:2(9Z,12Z)/18:1(11Z)) + Pyrophosphate; catalysed by Phosphatidate cytidylyltransferase 2 (CDS2); EC 2.7.7.41
5. CDP-DG(18:2(9Z,12Z)/18:1(11Z)) + Glycerol 3-phosphate => Cytidine monophosphate + PGP(18:2(9Z,12Z)/18:1(11Z)); catalysed by CDP-diacylglycerol--glycerol-3-phosphate 3-phosphatidyltransferase, mitochondrial (PGS1); EC 2.7.8.5
6. Water + PGP(18:2(9Z,12Z)/18:1(11Z)) => PG(18:2(9Z,12Z)/18:1(11Z)) + Phosphate; catalysed by Phosphatidylglycerophosphatase and protein-tyrosine phosphatase 1 (PTPMT1)
7. PG(18:2(9Z,12Z)/18:1(11Z)) + CDP-DG(18:2(9Z,12Z)/18:2(9Z,12Z)) => Cytidine monophosphate + CL(18:2(9Z,12Z)/18:1(11Z)/18:2(9Z,12Z)/18:2(9Z,12Z)); catalysed by Cardiolipin synthase (CRLS1)

Linked pathways:
Glycolysis via Dihydroxyacetone phosphate

Proteins:
Phosphatidate cytidylyltransferase 2 (CDS2, O95674); Cardiolipin synthase (CRLS1, Q9UJA2); CDP-diacylglycerol--glycerol-3-phosphate 3-phosphatidyltransferase, mitochondrial (PGS1, Q32NB8); Glycerol-3-phosphate acyltransferase 1, mitochondrial (GPAM, Q9HCL2); Glycerol-3-phosphate dehydrogenase [NAD(+)], cytoplasmic (GPD1, P21695); Phosphatidylglycerophosphatase and protein-tyrosine phosphatase 1 (PTPMT1, Q8WUK0); 1-acyl-sn-glycerol-3-phosphate acyltransferase epsilon (AGPAT5, Q9NUQ2)

Metabolites:
CDP-DG(18:2(9Z,12Z)/18:1(11Z)); CDP-DG(18:2(9Z,12Z)/18:2(9Z,12Z)); CL(18:2(9Z,12Z)/18:1(11Z)/18:2(9Z,12Z)/18:2(9Z,12Z)); Coenzyme A; Cytidine monophosphate; Cytidine triphosphate; Dihydroxyacetone phosphate; Glycerol 3-phosphate; Hydrogen Ion; LPA(18:2(9Z,12Z)/0:0); Linoleoyl-CoA; NAD; NADH; PA(18:2(9Z,12Z)/18:1(11Z)); PG(18:2(9Z,12Z)/18:1(11Z)); PGP(18:2(9Z,12Z)/18:1(11Z)); Phosphate; Pyrophosphate; Water; cis-Vaccenoyl-CoA

References:
PMID 16678169, PMID 21173190, PMID 22409430, PMID 18238778, PMID 16460752, PMID 24549054, PMID 7772607, PMID 14702039, PMID 17974005